M11_S154.asm1 (Gibbons-Lab/2023_cdiff_venturelli): Cofactor and Prosthetic Group Biosynthesis
Organism: an organism or community that the file does not name
79 reactions and 73 genes.
The model file names no subsystems; reactions are grouped by the subsystem or pathway that their identifiers have in BiGG, VMH, KEGG or MetaCyc, so a group may be only a fragment of its pathway.

- Chorismate + L-Glutamine => 4-amino-4-deoxychorismate + L-Glutamate in the cytosol. 4-amino-4-deoxychorismate synthase (EC 2.6.1.85), encoded by M11_S154_k141_107_141 and M11_S154_k141_107_142. Rhea 11672, 11673; KEGG R01716; MetaNetX MNXR95440.
- 4-amino-4-deoxychorismate => 4-Aminobenzoate + H+ + Pyruvate in the cytosol. 4-aminobenzoate synthase (EC 4.1.3.38), encoded by M11_S154_k141_107_143 or M11_S154_k141_31_132. Rhea 16201, 16202; KEGG R05553; MetaNetX MNXR95436.
- 4-Aminobenzoate + 6-hydroxymethyl-dihydropterin pyrophosphate => Dihydropteroate + Diphosphate in the cytosol. Dihydropteroate synthase (EC 2.5.1.15), encoded by M11_S154_k141_107_146. Rhea 19949, 19950; KEGG R03067; MetaNetX MNXR140085.
- ATP + Dihydropteroate + L-Glutamate => ADP + 7,8-Dihydrofolate + H+ + Phosphate in the cytosol. Dihydrofolate synthase (EC 6.3.2.12, 6.3.2.17), encoded by M11_S154_k141_51_108. Rhea 23584, 23585; KEGG R02237; MetaNetX MNXR140043.
- 7,8-Dihydrofolate + H+ + Nicotinamide adenine dinucleotide phosphate - reduced <=> Nicotinamide adenine dinucleotide phosphate + 5,6,7,8-Tetrahydrofolate in the cytosol. Dihydrofolate reductase (EC 1.5.1.3), encoded by M11_S154_k141_99_25. Rhea 15009, 15010; KEGG R00939; MetaNetX MNXR97401.
- Glyceraldehyde 3-phosphate + H+ + Pyruvate => CO2 + 1-deoxy-D-xylulose 5-phosphate in the cytosol. 1-deoxy-D-xylulose 5-phosphate synthase (EC 2.2.1.7), encoded by M11_S154_k141_31_113. Rhea 12605, 12606; KEGG R05636; MetaNetX MNXR97831.
- 1-deoxy-D-xylulose 5-phosphate + H+ + Nicotinamide adenine dinucleotide phosphate - reduced => 2-C-methyl-D-erythritol 4-phosphate + Nicotinamide adenine dinucleotide phosphate in the cytosol. 1-deoxy-D-xylulose reductoisomerase (EC 1.1.1.267), encoded by M11_S154_k141_131_129. Rhea 13717, 13718; KEGG R05688; MetaNetX MNXR97830.
- 2-C-methyl-D-erythritol 4-phosphate + CTP + H+ => 4-(cytidine 5'-diphospho)-2-C-methyl-D-erythritol + Diphosphate in the cytosol. 2-C-methyl-D-erythritol 4-phosphate cytidylyltransferase (EC 2.7.7.60), encoded by M11_S154_k141_97_13. Rhea 13429, 13430; KEGG R05633; MetaNetX MNXR96807.
- 4-(cytidine 5'-diphospho)-2-C-methyl-D-erythritol + ATP => 2-phospho-4-(cytidine 5'-diphospho)-2-C-methyl-D-erythritol + ADP + H+ in the cytosol. 4-(cytidine 5'-diphospho)-2-C-methyl-D-erythritol kinase (EC 2.7.1.148), encoded by M11_S154_k141_85_25. Rhea 18437, 18438; KEGG R05634; MetaNetX MNXR96558.
- 2-phospho-4-(cytidine 5'-diphospho)-2-C-methyl-D-erythritol => 2-C-methyl-D-erythritol 2,4-cyclodiphosphate + CMP in the cytosol. 2-C-methyl-D-erythritol 2,4-cyclodiphosphate synthase (EC 4.6.1.12), encoded by M11_S154_k141_97_12. Rhea 23864, 23865; KEGG R05637; MetaNetX MNXR101424.
- Adenosyl cobinamide + ATP => Adenosyl cobinamide phosphate + ADP + H+ in the cytosol. Adenosyl cobinamide kinase (EC 2.7.1.156), encoded by M11_S154_k141_152_21. KEGG R05221; MetaNetX MNXR95465.
- 2-Demethylmenaquinone 8 + S-Adenosyl-L-methionine => S-Adenosyl-L-homocysteine + H+ + Menaquinone 8 in the cytosol. S-adenosylmethione:2-demethylmenaquinone methyltransferase, no gene assigned. MetaNetX MNXR95823.
- L-Aspartate + Fumarate => H+ + Iminoaspartate + Succinate in the cytosol. L-aspartate oxidase (EC 1.5.99), encoded by M11_S154_k141_39_186. Rhea 30043, 30044; MetaNetX MNXR96093.
- Dihydroxyacetone phosphate + Iminoaspartate => 2 H2O + Phosphate + Quinolinate in the cytosol. Quinolinate synthase (EC 2.5.1.72), encoded by M11_S154_k141_39_185. Rhea 25888, 25889; KEGG R04292; MetaNetX MNXR103400.
- 2 H+ + 5-Phospho-alpha-D-ribose 1-diphosphate + Quinolinate => CO2 + Nicotinate D-ribonucleotide + Diphosphate in the cytosol. Nicotinate-nucleotide diphosphorylase (carboxylating) (EC 2.4.2.19), encoded by M11_S154_k141_39_187. Rhea 12733, 12734; KEGG R03348; MetaNetX MNXR101980.
- D-Ribulose 5-phosphate => 3,4-dihydroxy-2-butanone 4-phosphate + Formate in the cytosol. 3,4-Dihydroxy-2-butanone-4-phosphate synthase (EC 4.1.99.12), encoded by M11_S154_k141_50_22. KEGG R07281; MetaNetX MNXR97178.
- 4-(1-D-Ribitylamino)-5-aminouracil + 3,4-dihydroxy-2-butanone 4-phosphate => 6,7-Dimethyl-8-(1-D-ribityl)lumazine + 2 H2O + Phosphate in the cytosol. Riboflavin synthase (EC 2.5.1.78, 2.5.1.9), encoded by M11_S154_k141_50_23. KEGG R04457; MetaNetX MNXR97501.
- 2 6,7-Dimethyl-8-(1-D-ribityl)lumazine => 4-(1-D-Ribitylamino)-5-aminouracil + Riboflavin C17H20N4O6 in the cytosol. Riboflavin synthase (EC 2.5.1.9), encoded by M11_S154_k141_50_21 and M11_S154_k141_50_23. Rhea 20772, 20773; KEGG R00066; MetaNetX MNXR103430.
- ATP + Riboflavin C17H20N4O6 => ADP + FMN C17H19N4O9P + H+ in the cytosol. Riboflavin kinase (EC 2.7.1.26), encoded by M11_S154_k141_107_4. Rhea 14357, 14358; KEGG R00549; MetaNetX MNXR103429.
- ATP + FMN C17H19N4O9P + H+ => Flavin adenine dinucleotide oxidized + Diphosphate in the cytosol. FMN adenylyltransferase (EC 2.7.7.2), no gene assigned. Rhea 17237, 17238; KEGG R00161; MetaNetX MNXR95501.
- FMN C17H19N4O9P + H+ + Nicotinamide adenine dinucleotide - reduced => Reduced FMN + Nicotinamide adenine dinucleotide in the cytosol. FMN reductase (EC 1.5.1.-, 1.5.1.36, 1.5.1.39, 1.5.1.41, 1.5.1.42), encoded by M11_S154_k141_131_179. Rhea 21620, 21621; KEGG R05705; MetaNetX MNXR99607.
- FMN C17H19N4O9P + H+ + Nicotinamide adenine dinucleotide phosphate - reduced => Reduced FMN + Nicotinamide adenine dinucleotide phosphate in the cytosol. FMN reductase (EC 1.5.1.-, 1.5.1.38, 1.5.1.39), encoded by M11_S154_k141_102_15 or M11_S154_k141_131_179 or M11_S154_k141_50_53 or M11_S154_k141_51_176. Rhea 21624, 21625; KEGG R05706; MetaNetX MNXR99597.
- 1-hydroxy-2-methyl-2-(E)-butenyl 4-diphosphate + H+ + Nicotinamide adenine dinucleotide - reduced => Dimethylallyl diphosphate + H2O + Nicotinamide adenine dinucleotide in the cytosol. 1-hydroxy-2-methyl-2-(E)-butenyl 4-diphosphate reductase (dmpp) (EC 1.17.1.2), encoded by M11_S154_k141_102_3 or M11_S154_k141_135_32. MetaNetX MNXR97524.
- Dimethylallyl diphosphate + Isopentenyl diphosphate => Geranyl diphosphate + Diphosphate in the cytosol. Dimethylallyltranstransferase (EC 2.5.1.1), encoded by M11_S154_k141_31_111. Rhea 22408, 22409; KEGG R01658; MetaNetX MNXR97512.
- Geranyl diphosphate + Isopentenyl diphosphate => Farnesyl diphosphate + Diphosphate in the cytosol. Geranyltranstransferase (EC 2.5.1.10), encoded by M11_S154_k141_31_111. Rhea 19361, 19362; KEGG R02003; MetaNetX MNXR99634.
- Isopentenyl diphosphate <=> Dimethylallyl diphosphate in the cytosol. Isopentenyl-diphosphate D-isomerase (EC 5.3.3.2), encoded by M11_S154_k141_39_180. Rhea 23284, 23285; KEGG R01123; MetaNetX MNXR100796.
- ATP + GDP => AMP + H+ + Guanosine 3',5'-bis(diphosphate) in the cytosol. GDP diphosphokinase (EC 2.7.6.5), encoded by M11_S154_k141_122_86 or M11_S154_k141_132_43. Rhea 28098, 28099; MetaNetX MNXR100088.
- H2O + Guanosine 3',5'-bis(diphosphate) => GDP + Diphosphate in the cytosol. Guanosine-3',5'-bis(diphosphate) 3'-diphosphatase (EC 3.1.7.2), encoded by M11_S154_k141_122_86 or M11_S154_k141_132_43. Rhea 14253, 14254; KEGG R00336; MetaNetX MNXR103109.
- Reduced glutathione + H2O => Cys Gly + L-Glutamate in the periplasm. Glutathione hydralase (periplasmic) (EC 3.4.19.13), no gene assigned. Rhea 28807, 28808; KEGG R00494; MetaNetX MNXR100136.
- GTP + H2O => 2-Amino-4-hydroxy-6-(erythro-1,2,3-trihydroxypropyl)dihydropteridine triphosphate + Formate + H+ in the cytosol. GTP cyclohydrolase I (EC 3.5.4.16), encoded by M11_S154_k141_107_145. Rhea 17473, 17474; KEGG R00424; MetaNetX MNXR100453.
- 2-Amino-4-hydroxy-6-(erythro-1,2,3-trihydroxypropyl)dihydropteridine triphosphate + H2O => Dihydroneopterin monophosphate + H+ + Diphosphate in the cytosol. Dihydroneopterin triphosphate pyrophosphatase (EC 3.6.1.67), encoded by M11_S154_k141_50_19. Rhea 25302, 25303; KEGG R04638; MetaNetX MNXR97680.
- Dihydroneopterin monophosphate + H2O => Dihydroneopterin + Phosphate in the cytosol. Dihydroneopterin monophosphate dephosphorylase (EC 3.6.1.-), encoded by M11_S154_k141_50_19. Rhea 25306, 25307; KEGG R04621; MetaNetX MNXR126238.
- Dihydroneopterin <=> 6-hydroxymethyl dihydropterin + Glycolaldehyde in the cytosol. Dihydroneopterin aldolase reversible (EC 4.1.2.25), encoded by M11_S154_k141_107_147. Rhea 10540, 10541; KEGG R03504; MetaNetX MNXR125603.
- 6-hydroxymethyl dihydropterin + ATP => 6-hydroxymethyl-dihydropterin pyrophosphate + AMP + H+ in the cytosol. 6-hydroxymethyl-dihydropterin pyrophosphokinase (EC 2.7.6.3), encoded by M11_S154_k141_107_148. Rhea 11412, 11413; KEGG R03503; MetaNetX MNXR100694.
- GTP + 3 H2O => 2,5-Diamino-6-(ribosylamino)-4-(3H)-pyrimidinone 5'-phosphate + Formate + 2 H+ + Diphosphate in the cytosol. GTP cyclohydrolase II (25drapp) (EC 3.5.4.25), encoded by M11_S154_k141_50_22. Rhea 23704, 23705; KEGG R00425; MetaNetX MNXR100455.
- 2,5-Diamino-6-(ribosylamino)-4-(3H)-pyrimidinone 5'-phosphate + H2O + H+ => 5-Amino-6-(5'-phosphoribosylamino)uracil + Ammonium in the cytosol. Diaminohydroxyphosphoribosylaminopryrimidine deaminase (25drapp) (EC 3.5.4.26), encoded by M11_S154_k141_50_20. Rhea 21868, 21869; KEGG R03459; MetaNetX MNXR97435.
- 5-Amino-6-(5'-phosphoribosylamino)uracil + H+ + Nicotinamide adenine dinucleotide phosphate - reduced => 5-Amino-6-(5'-phosphoribitylamino)uracil + Nicotinamide adenine dinucleotide phosphate in the cytosol. 5-amino-6-(5-phosphoribosylamino)uracil reductase (EC 1.1.1.193), encoded by M11_S154_k141_50_20. Rhea 17845, 17846; KEGG R03458; MetaNetX MNXR95898.
- 5-Amino-6-(5'-phosphoribitylamino)uracil + H2O => 4-(1-D-Ribitylamino)-5-aminouracil + Phosphate in the cytosol. Pyrimidine phosphatase (EC 3.1.3.-, 3.1.3.104), encoded by M11_S154_k141_132_23. Rhea 25197, 25198; KEGG R07280; MetaNetX MNXR96145.
- 4-Methyl-5-(2-hydroxyethyl)-thiazole + ATP => 4-Methyl-5-(2-phosphoethyl)-thiazole + ADP + H+ in the cytosol. Hydroxyethylthiazole kinase (EC 2.7.1.50), encoded by M11_S154_k141_131_103 or M11_S154_k141_69_63. Rhea 24212, 24213; KEGG R04448; MetaNetX MNXR100611.
- 2-Methyl-4-amino-5-hydroxymethylpyrimidine diphosphate + 4-Methyl-5-(2-phosphoethyl)-thiazole + H+ => Diphosphate + Thiamin monophosphate in the cytosol. Thiamine-phosphate diphosphorylase (EC 2.5.1.3), encoded by M11_S154_k141_50_13 or M11_S154_k141_69_62. Rhea 22328, 22329; KEGG R03223; MetaNetX MNXR104908.
- 4-Amino-5-hydroxymethyl-2-methylpyrimidine + ATP => 4-Amino-2-methyl-5-phosphomethylpyrimidine + ADP + H+ in the cytosol. Hydroxymethylpyrimidine kinase (ATP) (EC 2.7.1.49), no gene assigned. MetaNetX MNXR143164.
- 4-Amino-2-methyl-5-phosphomethylpyrimidine + ATP => 2-Methyl-4-amino-5-hydroxymethylpyrimidine diphosphate + ADP in the cytosol. Phosphomethylpyrimidine kinase (EC 2.7.4.7), encoded by M11_S154_k141_107_42 or M11_S154_k141_48_64 or M11_S154_k141_69_64. MetaNetX MNXR143305.
- Chorismate <=> Isochorismate in the cytosol. Isochorismate synthase (EC 5.4.4.2), no gene assigned. Rhea 18985, 18986; KEGG R01717; MetaNetX MNXR100784.
- H2O + Isochorismate => 2,3-Dihydro-2,3-dihydroxybenzoate + Pyruvate in the cytosol. Isochorismatase (EC 3.3.2.1), encoded by M11_S154_k141_107_94 or M11_S154_k141_83_43. Rhea 11112, 11113; KEGG R03037; MetaNetX MNXR100785.
- 2,3-Dihydro-2,3-dihydroxybenzoate + Nicotinamide adenine dinucleotide <=> 2,3-Dihydroxybenzoate + H+ + Nicotinamide adenine dinucleotide - reduced in the cytosol. 2,3-dihydro-2,3-dihydroxybenzoate dehydrogenase (EC 1.3.1.28), encoded by M11_S154_k141_31_88. Rhea 23824, 23825; KEGG R01505; MetaNetX MNXR97368.
- 1-hydroxy-2-methyl-2-(E)-butenyl 4-diphosphate + H+ + Nicotinamide adenine dinucleotide - reduced => H2O + Isopentenyl diphosphate + Nicotinamide adenine dinucleotide in the cytosol. 1-hydroxy-2-methyl-2-(E)-butenyl 4-diphosphate reductase (ipdp) (EC 1.17.1.2), encoded by M11_S154_k141_102_3 or M11_S154_k141_135_32. MetaNetX MNXR100874.
- Lipoyl-AMP => AMP + Lipoate (protein bound) in the cytosol. Lipoyl-adenylate protein ligase, encoded by M11_S154_k141_69_7. MetaNetX MNXR101080.
- ATP + L-Threonine => ADP + H+ + L-Threonine O-3-phosphate in the cytosol. L threonine kinase (EC 2.7.1.177), encoded by M11_S154_k141_152_14 or M11_S154_k141_99_26. Rhea 33707, 33708; KEGG R06531; MetaNetX MNXR101251.
- 3-Methyl-2-oxobutanoate + H2O + 5,10-Methylenetetrahydrofolate => 2-Dehydropantoate + 5,6,7,8-Tetrahydrofolate in the cytosol. 3-methyl-2-oxobutanoate hydroxymethyltransferase (EC 2.1.2.11), encoded by M11_S154_k141_48_15. Rhea 11824, 11825; KEGG R01226; MetaNetX MNXR101702.
- 2-Dehydropantoate + H+ + Nicotinamide adenine dinucleotide phosphate - reduced => Nicotinamide adenine dinucleotide phosphate + (R)-Pantoate in the cytosol. 2-dehydropantoate 2-reductase (EC 1.1.1.169), encoded by M11_S154_k141_101_16 or M11_S154_k141_48_16. Rhea 16233, 16234; KEGG R02472; MetaNetX MNXR97779.
- Beta-Alanine + ATP + (R)-Pantoate => AMP + H+ + (R)-Pantothenate + Diphosphate in the cytosol. Pantothenate synthase (EC 6.3.2.1), encoded by M11_S154_k141_48_14. Rhea 10912, 10913; KEGG R02473; MetaNetX MNXR102345.
- ATP + (R)-Pantothenate => D-4'-Phosphopantothenate + ADP + H+ in the cytosol. Pantothenate kinase (EC 2.7.1.33), encoded by M11_S154_k141_85_36. Rhea 16373, 16374; KEGG R03018; MetaNetX MNXR103050.
- D-4'-Phosphopantothenate + CTP + L-Cysteine => N-((R)-4-Phosphopantothenoyl)-L-cysteine + CMP + H+ + Diphosphate in the cytosol. Phosphopantothenate-cysteine ligase (EC 6.3.2.5), encoded by M11_S154_k141_99_35. Rhea 19397, 19398; KEGG R04231; MetaNetX MNXR103119.
- N-((R)-4-Phosphopantothenoyl)-L-cysteine + H+ => CO2 + Pantetheine 4'-phosphate in the cytosol. Phosphopantothenoylcysteine decarboxylase (EC 4.1.1.36), encoded by M11_S154_k141_99_35. Rhea 16793, 16794; KEGG R03269; MetaNetX MNXR103098.
- ATP + H+ + Pantetheine 4'-phosphate => Dephospho-CoA + Diphosphate in the cytosol. Pantetheine-phosphate adenylyltransferase (EC 2.7.7.3), encoded by M11_S154_k141_99_4. Rhea 19801, 19802; KEGG R03035; MetaNetX MNXR95892.
- ATP + Dephospho-CoA => ADP + Coenzyme A + H+ in the cytosol. Dephospho-CoA kinase (EC 2.7.1.24), encoded by M11_S154_k141_31_34. Rhea 18245, 18246; KEGG R00130; MetaNetX MNXR97762.
- H2O + Nicotinamide adenine dinucleotide => AMP + 2 H+ + NMN in the cytosol. NAD diphosphatase (EC 3.6.1.22, 3.6.1.9), encoded by M11_S154_k141_160_35. Rhea 11800, 11801; KEGG R00103; MetaNetX MNXR101861.
- ATP + H+ + NMN => Nicotinamide adenine dinucleotide + Diphosphate in the cytosol. Nicotinamide-nucleotide adenylyltransferase (EC 2.7.7.1, 2.7.7.18), encoded by M11_S154_k141_39_28. Rhea 21360, 21361; KEGG R00137; MetaNetX MNXR95841.
- H2O + NMN => Ammonium + Nicotinate D-ribonucleotide in the cytosol. Nicotinamide-nucleotide amidase (EC 3.5.1.42), encoded by M11_S154_k141_107_103. Rhea 12400, 12401; KEGG R02322; MetaNetX MNXR101969.
- ATP + Nicotinamide adenine dinucleotide => ADP + H+ + Nicotinamide adenine dinucleotide phosphate in the cytosol. NAD kinase (EC 2.7.1.23), encoded by M11_S154_k141_108_14. Rhea 18629, 18630; KEGG R00104; MetaNetX MNXR101882.
- ATP + Deamino-NAD+ + Ammonium => AMP + H+ + Nicotinamide adenine dinucleotide + Diphosphate in the cytosol. NAD synthase (nh3) (EC 6.3.1.5, 6.3.5.1), encoded by M11_S154_k141_23_78. Rhea 21188, 21189; KEGG R00189; MetaNetX MNXR101897.
- H2O + Nicotinamide => Nicotinate + Ammonium in the cytosol. Nicotinamidase (EC 3.5.1.19), encoded by M11_S154_k141_51_25. Rhea 14545, 14546; KEGG R01268; MetaNetX MNXR101977.
- ATP + H2O + Nicotinate + 5-Phospho-alpha-D-ribose 1-diphosphate => ADP + Nicotinate D-ribonucleotide + Phosphate + Diphosphate in the cytosol. Nicotinic acid mononucleotide pyrophosphorylase (EC 6.3.4.21), encoded by M11_S154_k141_152_129. Rhea 36163, 36164; KEGG R01724; MetaNetX MNXR101909.
- O-Succinylbenzoyl-CoA => Coenzyme A + 1,4-Dihydroxy-2-naphthoate in the cytosol. Naphthoate synthase (EC 4.1.3.36), encoded by M11_S154_k141_23_72. Rhea 15525, 15526; KEGG R04150; MetaNetX MNXR102012.
- 2 5-Amino-4-oxopentanoate => 2 H2O + H+ + Porphobilinogen in the cytosol. Porphobilinogen synthase (EC 4.2.1.24), no gene assigned. Rhea 24064, 24065; KEGG R00036; MetaNetX MNXR103095.
- 2-Succinyl-6-hydroxy-2,4-cyclohexadiene-1-carboxylate => H2O + O-Succinylbenzoate in the cytosol. O-succinylbenzoate-CoA synthase (EC 4.2.1.113), encoded by M11_S154_k141_107_82. Rhea 10196, 10197; KEGG R04031; MetaNetX MNXR108605.
- Hydroxymethylbilane => H2O + Uroporphyrinogen III in the cytosol. Uroporphyrinogen-III synthase (EC 4.2.1.75), encoded by M11_S154_k141_152_3. Rhea 18965, 18966; KEGG R03165; MetaNetX MNXR105139.
- 2 S-Adenosyl-L-methionine + Uroporphyrinogen III => 2 S-Adenosyl-L-homocysteine + Dihydrosirohydrochlorin + H+ in the cytosol. Uroporphyrinogen methyltransferase (EC 2.1.1.107), encoded by M11_S154_k141_152_3. Rhea 32459, 32460; KEGG R03194; MetaNetX MNXR105137.
- Dihydrosirohydrochlorin + Nicotinamide adenine dinucleotide => H+ + Nicotinamide adenine dinucleotide - reduced + Sirohydrochlorin in the cytosol. Sirohydrochlorin dehydrogenase (NAD) (EC 1.3.1.76), encoded by M11_S154_k141_152_1. Rhea 15613, 15614; KEGG R03947; MetaNetX MNXR104373.
- Fe2+ + Sirohydrochlorin => 3 H+ + Siroheme in the cytosol. Sirohydrochlorin ferrochelatase (EC 4.99.1.4), no gene assigned. Rhea 24360, 24361; KEGG R02864; MetaNetX MNXR104375.
- 4 H+ + Uroporphyrinogen III => 4 CO2 + Coproporphyrinogen III in the cytosol. Uroporphyrinogen decarboxylase (uroporphyrinogen III) (EC 4.1.1.37), encoded by M11_S154_k141_102_93. Rhea 19865, 19866; KEGG R03197; MetaNetX MNXR105140.
- 2 S-Adenosyl-L-methionine + Coproporphyrinogen III => 2 CO2 + 2 5'-Deoxyadenosine + 2 L-Methionine + Protoporphyrinogen IX in the cytosol. Oxygen Independent coproporphyrinogen-III oxidase (EC 1.3.98.3, 1.3.99.22), encoded by M11_S154_k141_132_46 or M11_S154_k141_39_88. Rhea 15425, 15426; KEGG R06895; MetaNetX MNXR96881.
- 5'-Deoxyadenosine + H2O => 5'-deoxyribose + Adenine in the cytosol. 5'-deoxyadenosine nuclosidase, no gene assigned. Rhea 29859, 29860; MetaNetX MNXR95069.
- 1.5 O2 + Protoporphyrinogen IX => 3 H2O + Protoporphyrin in the cytosol. Protoporphyrinogen oxidase (aerobic) (EC 1.3.3.4), encoded by M11_S154_k141_152_70. MetaNetX MNXR103128.
- Fe2+ + Protoporphyrin => 2 H+ + Protoheme in the cytosol. Ferrochelatase (EC 4.99.1.1), no gene assigned. Rhea 22584, 22585; KEGG R00310; MetaNetX MNXR99471.
- H2O + Pyridoxamine 5'-phosphate => Phosphate + Pyridoxamine in the cytosol. Hypothetical enyme (EC 3.1.3.74), no gene assigned. Rhea 25135, 25136; KEGG R02494; MetaNetX MNXR100763.
- ATP + Pyridoxamine => ADP + H+ + Pyridoxamine 5'-phosphate in the cytosol. Pyridoxamine kinase (EC 2.7.1.35), encoded by M11_S154_k141_107_42. Rhea 25104, 25105; KEGG R02493; MetaNetX MNXR103357.
- H2O + Pyridoxine 5'-phosphate => Phosphate + Pyridoxine in the cytosol. Pyridoxine 5-phosphate phosphatase (EC 3.1.3.74), encoded by M11_S154_k141_39_52. Rhea 25112, 25113; KEGG R01911; MetaNetX MNXR102440.
- ATP + Pyridoxine => ADP + H+ + Pyridoxine 5'-phosphate in the cytosol. Pyridoxine kinase (EC 2.7.1.35), encoded by M11_S154_k141_107_42. Rhea 25108, 25109; KEGG R01909; MetaNetX MNXR103362.